AGORA2 Brachyspira pilosicoli P43 6 78: Bile acid metabolism
Organism: Brachyspira pilosicoli P43 6 78
4 reactions and 2 genes.

1. 7alpha,12alpha-dihydroxy-3-oxochol-4-enoate hydro-lyase (DHOCEHL)
   7alpha,12alpha-Dihydroxy-3-oxochol-4-enoate ⇌ H2O + 12alpha-Hydroxy-3-oxochola-4,6-dienoate  (cytosol)
   Genes: WP_013244604.1

2. Glycodeoxycholate hydrolysis by bile salt hydrolase (EC 3.5.1.24), periplasmatic (GDCABSHepp)
   Glycodeoxycholic Acid + H2O → deoxycholic acid + Glycine + H+  (periplasm)

3. rxn03289 (HC01459OR)
   3alpha,7alpha,12alpha,24-Tetrahydroxy-5beta-cholestanoyl-CoA + NAD+ ⇌ 3alpha,7alpha,12alpha-trihydroxy-24-oxo-5beta-cholestan-26-oyl-CoA(4-) + H+ + NADH  (cytosol)
   Genes: BPP43_RS10910

4. Taurodeoxycholate hydrolysis by bile salt hydrolase (EC 3.5.1.24), periplasmatic (TDCABSHepp)
   H2O + Taurodeoxycholic acid → deoxycholic acid + Taurine  (periplasm)

Genes: WP_013244604.1, BPP43_RS10910